AGORA2 Enterobacter mori 800721 17: Beta-alanine metabolism
Organism: Enterobacter mori 800721 17
4 reactions and 4 genes.

1. Aminobutyraldehyde Dehydrogenase, EC 1.2.1.-, 1.2.1.19, 1.2.1.3
   4-Aminobutanal + Water + Nicotinamide adenine dinucleotide -> 4-Aminobutanoate + 2 proton + Nicotinamide adenine dinucleotide - reduced  (cytosol)
   Genes: (CA284_RS02825 or CA284_RS17625) or CA284_RS18095

2. 4-Aminobutyraldehyde:nad[c]+ oxidoreductase, EC 1.2.1.3
   4-Aminobutanal + Water + Nicotinamide adenine dinucleotide phosphate <-> 4-Aminobutanoate + 2 proton + Nicotinamide adenine dinucleotide phosphate - reduced  (cytosol)
   Genes: CA284_RS02825 or CA284_RS17625

3. Aspartate 1-Decarboxylase, EC 4.1.1.11, 4.1.1.15
   L-aspartate + proton -> beta-alanine + Carbon dioxide  (cytosol)
   Genes: CA284_RS12080

4. Beta-Aminopropion Aldehyde:NAD+ Oxidoreductase
   beta-Aminopropion aldehyde + Water + Nicotinamide adenine dinucleotide -> beta-alanine + 2 proton + Nicotinamide adenine dinucleotide - reduced  (cytosol)
   Genes: CA284_RS02825 or CA284_RS17625

Genes: CA284_RS02825, CA284_RS17625, CA284_RS18095, CA284_RS12080